Cysteine and methionine metabolism in an organism or community that the file does not name
Subsystem of 1496.2547.PATRIC.KEGGprot.bhi (csbl/cdifficile_diet_interactions), a genome-scale metabolic model of an organism or community that the file does not name. It holds 26 reactions and 39 genes.
The model file names no subsystems; reactions are grouped by the subsystem or pathway that their identifiers have in BiGG, VMH, KEGG or MetaCyc, so a group may be only a fragment of its pathway.
The model names genes by KEGG entries, such as fpe:Ferpe_0257. These are probably homologs, not this organism's own genes.

1. L-Cystine L-Cysteine-Lyase (Deaminating), EC 4.4.1.1, 4.4.1.8
   L-Cystine + H2O <=> Thiocysteine + NH3 + Pyruvate  (cytosol)
   Genes: fpe:Ferpe_0257 or cdc:CD196_2330 or cdc:CD196_3217 or cdc:CD196_1806 or cdc:CD196_2817 or cdc:CD196_2537 or cdc:CD196_2575

2. 3-Mercaptopyruvate:cyanide sulfurtransferase, EC 2.8.1.2
   Sulfite + Mercaptopyruvate <=> Pyruvate + H2S2O3  (cytosol)
   Genes: cdf:CD630_15350

3. Beta-cystathionase, EC 4.4.1.8
   (2R)-2-azaniumyl-4-{[(2R)-2-azaniumyl-2-carboxylatoethyl]sulfanyl}butanoate + H2O => NH3 + Pyruvate + Homocysteine  (cytosol)
   Genes: fpe:Ferpe_0257 or cdc:CD196_2330 or cdc:CD196_3217 or cdc:CD196_1806 or cdc:CD196_2817 or cdc:CD196_2537 or cdc:CD196_2575

4. 5-Methyltetrahydrofolate:L-homocysteine S-methyltransferase, EC 2.1.1.13
   Homocysteine + 5-Methyltetrahydrofolate <=> L-Methionine + Tetrahydrofolate  (cytosol)
   Genes: cdc:CD196_3388 or eel:EUBELI_01383

5. L-Methionine methanethiol-lyase (deaminating), EC 4.4.1.11
   H2O + L-Methionine => 2-Oxobutyrate + MTTL + NH3  (cytosol)
   Genes: cdf:CD630_35770 or cdc:CD196_3369 or cbi:CLJ_B0032

6. 2-keto-4-methylthiobutyrate transamination, EC 2.6.1.5, 2.6.1.57
   4-methylthio 2-oxobutyrate + L-Glutamate <=> 2-Oxoglutarate + L-Methionine  (cytosol)
   Genes: cdc:CD196_2223 or mdv:C5Q96_00430

7. L-Cysteate:2-oxoglutarate aminotransferase, EC 2.6.1.1
   L-Cysteate + 2-Oxoglutarate <=> 3-Sulfopyruvate + L-Glutamate  (cytosol)
   Genes: cdf:CD630_01070 or pdc:CDIF630_03092 or cdf:CD630_13390

8. 3-Sulfino-L-Alanine:2-Oxoglutarate Aminotransferase, EC 2.6.1.1
   2-Oxoglutarate + 3-Sulfinoalanine <=> 3-Sulfinopyruvate + L-Glutamate  (cytosol)
   Genes: cdf:CD630_01070 or pdc:CDIF630_03092 or cdf:CD630_13390

9. Methionine Adenosyltransferase, EC 2.5.1.6
   H2O + ATP + L-Methionine => Phosphate + PPi + S-Adenosyl-L-methionine + H+  (cytosol)
   Genes: cdf:CD630_01300

10. DNA (cytosine-5-)-methyltransferase, EC 2.1.1.37
   DNA cytosine + S-Adenosyl-L-methionine <=> S-Adenosyl-homocysteine + DNA 5-methylcytosine + H+  (cytosol)
   Genes: kan:IMCC3317_00230 or rto:RTO_14860 or bgx:ESN35_06080 or dsw:QR90_05065

11. ADENOSYLHOMOCYSTEINASE-RXN, EC 3.3.1.1
   H2O + S-Adenosyl-homocysteine <=> Homocysteine + Adenosine  (cytosol)
   Genes: prg:RB151_009590

12. S-Adenosyl-L-homocysteine homocysteinylribohydrolase, EC 3.2.2.9
   H2O + S-Adenosyl-homocysteine <=> S-Ribosylhomocysteine + Adenine  (cytosol)
   Genes: cdc:CD196_2447

13. 5'-methylthioadenosine nucleosidase, EC 3.2.2.16, 3.2.2.9
   H2O + 5-Methylthioadenosine <=> 5-Methylthio-D-ribose + Adenine  (cytosol)
   Genes: cdc:CD196_2447

14. S-(5-deoxy-D-ribos-5-yl)-L-homocysteine homocysteine-lyase[(4S)-4,5-dihydroxypentan-2,3-dione-forming], EC 4.4.1.21
   S-Ribosylhomocysteine => N-(3-Oxododecanoyl)homoserine lactone + Homocysteine  (cytosol)
   Genes: cdf:CD630_35980

15. Adenosylmethionine Decarboxylase, EC 4.1.1.50
   S-Adenosyl-L-methionine + H+ => S-Adenosylmethioninamine + CO2  (cytosol)
   Genes: cdf:CD630_08890

16. Putrescine Aminopropyltransferase, EC 2.5.1.16
   Putrescine + S-Adenosylmethioninamine <=> Spermidine + H+ + 5-Methylthioadenosine  (cytosol)
   Genes: cdf:CD630_08900

17. S-Adenosylmethioninamine:Spermidine 3-Aminopropyltransferase, EC 2.5.1.16, 2.5.1.22
   Spermine + H+ + 5-Methylthioadenosine <=> Spermidine + S-Adenosylmethioninamine  (cytosol)
   Genes: cdf:CD630_08900

18. Serine Acetyltransferase, EC 2.3.1.30
   L-Serine + Acetyl-CoA <=> O-Acetyl-L-serine + CoA  (cytosol)
   Genes: cdf:CD630_15950 or bsym:CIT39_05030

19. Cysteine Synthase, EC 2.5.1.47, 2.5.1.65
   H2S + O-Acetyl-L-serine => Acetate + L-Cysteine  (cytosol)
   Genes: cdf:CD630_16650 or pfla:Pflav_073950 or cdf:CD630_15940

20. L-Cysteine Hydrogen-Sulfide-Lyase (Deaminating; Pyruvate-Forming), EC 4.1.99.1, 4.4.1.1, 4.4.1.28
   L-Cysteine + H2O => NH3 + Pyruvate + H2S + H+  (cytosol)
   Genes: mvu:Metvu_0638 or fpe:Ferpe_0257 or cdc:CD196_2330 or cdc:CD196_3217 or cdc:CD196_1806 or cdc:CD196_2817 or cdc:CD196_2537 or cdc:CD196_2575

21. O-Acetyl-L-Homoserine:Hydrogen Sulfide S-(3-Amino-3-Carboxypropyl)Transferase, EC 2.5.1.49, 4.2.99.10
   H2S + O-Acetyl-L-homoserine => Acetate + Homocysteine  (cytosol)
   Genes: cdf:CD630_18250

22. 3-Mercaptolactate:NAD+ oxidoreductase, EC 1.1.1.27
   3-Mercaptolactate + NAD <=> Mercaptopyruvate + NADH + H+  (cytosol)
   Genes: cdc:CD196_2027

23. Homoserine O-Succinyltransferase, EC 2.3.1.46
   Succinyl-CoA + L-Homoserine => O-Succinyl-L-homoserine + CoA  (cytosol)
   Genes: cdf:CD630_18260

24. Acetyl-CoA:L-homoserine O-acetyltransferase, EC 2.3.1.31
   Acetyl-CoA + L-Homoserine => O-Acetyl-L-homoserine + CoA  (cytosol)
   Genes: cdf:CD630_18260

25. 3-Sulfino-L-alanine 4-carboxy-lyase, EC 4.1.1.12
   3-Sulfinoalanine + H+ <=> Sulfur dioxide + L-Alanine  (cytosol)
   Genes: cdc:CD196_2360

26. L-Serine hydro-lyase (deaminating), EC 4.3.1.17
   L-Serine <=> Dehydroalanine + H2O  (cytosol)
   Genes: cdf:CD630_32220

Genes: mvu:Metvu_0638, fpe:Ferpe_0257, cdc:CD196_2330, cdc:CD196_3217, cdc:CD196_1806, cdc:CD196_2817, cdc:CD196_2537, cdc:CD196_2575, kan:IMCC3317_00230, rto:RTO_14860, bgx:ESN35_06080, dsw:QR90_05065, cdf:CD630_35770, cdc:CD196_3369, cbi:CLJ_B0032, cdf:CD630_35980, cdf:CD630_15950, bsym:CIT39_05030, cdf:CD630_16650, pfla:Pflav_073950, cdf:CD630_15940, cdc:CD196_2027, cdf:CD630_08890, cdf:CD630_18260, cdc:CD196_2360, cdf:CD630_08900, cdf:CD630_01070, pdc:CDIF630_03092, cdf:CD630_13390, cdc:CD196_2223, mdv:C5Q96_00430, cdc:CD196_3388, eel:EUBELI_01383, cdf:CD630_32220, cdf:CD630_15350, cdf:CD630_01300, cdf:CD630_18250, prg:RB151_009590, cdc:CD196_2447